CMP-legionaminate biosynthesis I in an organism or community that the file does not name
Subsystem of bsubtilis (hollowjellyfish0405/GEM-Analysis-gapseq-AlphaGEM-Zebrafish), a genome-scale metabolic model of an organism or community that the file does not name. It holds 3 reactions and 2 genes.

reaction | equation | compartment | EC | gene rule | PMID
L-glutamine:D-fructose-6-phosphate isomerase (deaminating) | L-Glutamine + D-fructose-6-phosphate <=> L-Glutamate + D-Glucosamine phosphate | cytosol | 2.6.1.16, 5.3.1.19 | sp_P0CI73_P0CI73 | -
L-glutamine:D-fructose-6-phosphate isomerase (deaminating) | L-Glutamine + 6-O-phosphonato-beta-D-fructofuranose <=> L-Glutamate + D-Glucosamine phosphate | cytosol | 2.6.1.16, 5.3.1.19 | sp_P0CI73_P0CI73 | -
D-Glucosamine 1-phosphate 1,6-phosphomutase | D-Glucosamine1-phosphate <=> D-Glucosamine phosphate | cytosol | 5.4.2.10 | sp_O34824_O34824 | -